Pathway: Folate biosynthesis - Klebsiella sp. LTGPAF-6F
KEGG pathway kll00790
Organism: Klebsiella sp. LTGPAF-6F (Prokaryotes > Bacteria > Enterobacteria > Klebsiella)
The steps and any description are KEGG's general ones. This genome's genes are matched to them by orthology.
Class: Metabolism > Metabolism of cofactors and vitamins

PreQ1 biosynthesis, GTP => 7-Aminomethyl-7-deazaguanine (module M00988, complete in this genome)
Step 1: GTP => Formamidopyrimidine nucleoside triphosphate. GTP + H2O <=> Formamidopyrimidine nucleoside triphosphate (R00428, EC 3.5.4.16). Catalysed by GTP cyclohydrolase IA: BJF97_19935.
Step 2: Formamidopyrimidine nucleoside triphosphate => 2,5-Diaminopyrimidine nucleoside triphosphate. Formamidopyrimidine nucleoside triphosphate + H2O <=> 2,5-Diaminopyrimidine nucleoside triphosphate + Formate (R05046, EC 3.5.4.16). Catalysed by GTP cyclohydrolase IA: BJF97_19935.
Step 3: 2,5-Diaminopyrimidine nucleoside triphosphate <=> 2,5-Diamino-6-(5'-triphosphoryl-3',4'-trihydroxy-2'-oxopentyl)-amino-4-oxopyrimidine (R05048, EC 3.5.4.16). Catalysed by GTP cyclohydrolase IA: BJF97_19935.
Step 4: 2,5-Diamino-6-(5'-triphosphoryl-3',4'-trihydroxy-2'-oxopentyl)-amino-4-oxopyrimidine => 7,8-Dihydroneopterin 3'-triphosphate. 7,8-Dihydroneopterin 3'-triphosphate + H2O <=> 2,5-Diamino-6-(5'-triphosphoryl-3',4'-trihydroxy-2'-oxopentyl)-amino-4-oxopyrimidine (R04639, EC 3.5.4.16). Catalysed by GTP cyclohydrolase IA: BJF97_19935.
Step 5: 7,8-Dihydroneopterin 3'-triphosphate => 6-Carboxy-5,6,7,8-tetrahydropterin. 7,8-Dihydroneopterin 3'-triphosphate + H2O <=> 6-Carboxy-5,6,7,8-tetrahydropterin + Acetaldehyde + Triphosphate (R09959, EC 4.1.2.50). Catalysed by 6-pyruvoyltetrahydropterin/6-carboxytetrahydropterin synthase: BJF97_23385.
Step 6: 6-Carboxy-5,6,7,8-tetrahydropterin => 7-Carboxy-7-carbaguanine. 6-Carboxy-5,6,7,8-tetrahydropterin <=> 7-Carboxy-7-carbaguanine + Ammonia (R10002, EC 4.3.99.3). Catalysed by 7-carboxy-7-deazaguanine synthase: BJF97_23390.
Step 7: 7-Carboxy-7-carbaguanine => 7-Cyano-7-carbaguanine. 2 ATP + Ammonia + 7-Carboxy-7-carbaguanine <=> 2 AMP + 2 Diphosphate + 7-Cyano-7-carbaguanine (R09978, EC 6.3.4.20). Catalysed by 7-cyano-7-deazaguanine synthase: BJF97_07085.
Step 8: 7-Cyano-7-carbaguanine => 7-Aminomethyl-7-carbaguanine. 7-Aminomethyl-7-carbaguanine + 2 NADP+ <=> 7-Cyano-7-carbaguanine + 2 NADPH + 2 H+ (R07605, EC 1.7.1.13). Catalysed by 7-cyano-7-deazaguanine reductase: BJF97_23475.

Molybdenum cofactor biosynthesis, GTP => molybdenum cofactor (module M00880, complete in this genome)
Step 1: GTP => (8S)-3',8-Cyclo-7,8-dihydroguanosine 5'-triphosphate. GTP + S-Adenosyl-L-methionine + Reduced acceptor <=> (8S)-3',8-Cyclo-7,8-dihydroguanosine 5'-triphosphate + 5'-Deoxyadenosine + L-Methionine + Acceptor (R09394, EC 4.1.99.22). Catalysed by GTP 3',8-cyclase: moaA (BJF97_09365).
Step 2: (8S)-3',8-Cyclo-7,8-dihydroguanosine 5'-triphosphate => Precursor Z. (8S)-3',8-Cyclo-7,8-dihydroguanosine 5'-triphosphate + H2O <=> Precursor Z + Diphosphate (R11372, EC 4.6.1.17). Catalysed by cyclic pyranopterin monophosphate synthase: BJF97_09375.
Step 3: Precursor Z => Molybdopterin. Precursor Z + 2 Thiocarboxy-[sulfur-carrier protein] <=> Molybdopterin + 2 Sulfur-carrier protein (R09395, EC 2.8.1.12). Catalysed by molybdopterin synthase catalytic subunit: moaE (BJF97_09385).
Step 4: Molybdopterin => Adenylated molybdopterin. ATP + Molybdopterin <=> Diphosphate + Adenylated molybdopterin (R09726, EC 2.7.7.75). Catalysed by molybdopterin adenylyltransferase: BJF97_09370; molybdopterin adenylyltransferase: BJF97_04725.
Step 5: Adenylated molybdopterin => Molybdoenzyme molybdenum cofactor. Adenylated molybdopterin + Molybdate <=> Molybdoenzyme molybdenum cofactor + AMP + H2O (R09735, EC 2.10.1.1). Catalysed by molybdopterin molybdotransferase: BJF97_09645.

Tetrahydrofolate biosynthesis, GTP => THF (module M00126, partly present)
Step 1: GTP => Formamidopyrimidine nucleoside triphosphate. Reaction R00428 (BJF97_19935), as in step 1 of module M00988.
Step 2: Formamidopyrimidine nucleoside triphosphate => 2,5-Diaminopyrimidine nucleoside triphosphate. Reaction R05046 (BJF97_19935), as in step 2 of module M00988.
Step 3: 2,5-Diaminopyrimidine nucleoside triphosphate => 2,5-Diamino-6-(5'-triphosphoryl-3',4'-trihydroxy-2'-oxopentyl)-amino-4-oxopyrimidine. Reaction R05048 (BJF97_19935), as in step 3 of module M00988.
Step 4: 2,5-Diamino-6-(5'-triphosphoryl-3',4'-trihydroxy-2'-oxopentyl)-amino-4-oxopyrimidine => 7,8-Dihydroneopterin 3'-triphosphate. Reaction R04639 (BJF97_19935), as in step 4 of module M00988.
Step 5: 7,8-Dihydroneopterin 3'-triphosphate => Dihydroneopterin phosphate. 7,8-Dihydroneopterin 3'-triphosphate + H2O <=> Dihydroneopterin phosphate + Diphosphate (R04638, EC 3.6.1.67). Catalysed by dihydroneopterin triphosphate diphosphatase: BJF97_18120.
Step 6: Dihydroneopterin phosphate => 7,8-Dihydroneopterin. Reaction R04621. No gene is listed for this step.
Alternative to steps 5-6: 7,8-Dihydroneopterin 3'-triphosphate => 7,8-Dihydroneopterin. 7,8-Dihydroneopterin 3'-triphosphate + 3 H2O <=> 7,8-Dihydroneopterin + 3 Orthophosphate (R04620, EC 3.1.3.1). Catalysed by alkaline phosphatase: BJF97_06690.
Step 7: 7,8-Dihydroneopterin => 6-(Hydroxymethyl)-7,8-dihydropterin. Reaction R03504. No gene is listed for this step.
Step 8: 6-(Hydroxymethyl)-7,8-dihydropterin => 6-Hydroxymethyl-7,8-dihydropterin diphosphate. ATP + 6-(Hydroxymethyl)-7,8-dihydropterin <=> AMP + 6-Hydroxymethyl-7,8-dihydropterin diphosphate (R03503, EC 2.7.6.3). Catalysed by 2-amino-4-hydroxy-6-hydroxymethyldihydropteridine diphosphokinase: BJF97_05495.
Step 9: From the product of step 7: 6-(Hydroxymethyl)-7,8-dihydropterin => Dihydropteroate. 6-(Hydroxymethyl)-7,8-dihydropterin + 4-Aminobenzoate <=> Dihydropteroate + H2O (R03066, EC 2.5.1.15). Catalysed by dihydropteroate synthase: BJF97_25875.
Step 10: From the product of step 8: 6-Hydroxymethyl-7,8-dihydropterin diphosphate => Dihydropteroate. 6-Hydroxymethyl-7,8-dihydropterin diphosphate + 4-Aminobenzoate <=> Diphosphate + Dihydropteroate (R03067, EC 2.5.1.15). Catalysed by dihydropteroate synthase: BJF97_25875.
Step 11: Dihydropteroate => Dihydrofolate. ATP + Dihydropteroate + L-Glutamate <=> ADP + Orthophosphate + Dihydrofolate (R02237, EC 6.3.2.12, 6.3.2.17). Catalysed by dihydrofolate synthase / folylpolyglutamate synthase: BJF97_20740.
Step 12: Dihydrofolate <=> Tetrahydrofolate. Tetrahydrofolate + NAD+ <=> Dihydrofolate + NADH + H+ (R00936, EC 1.5.1.3). Catalysed by dihydrofolate reductase: folA (BJF97_04960); dihydromonapterin reductase / dihydrofolate reductase: BJF97_16005. Alternatively: Tetrahydrofolate + NADP+ <=> Dihydrofolate + NADPH + H+ (R00939, EC 1.5.1.3). Catalysed by dihydrofolate reductase: folA; dihydromonapterin reductase / dihydrofolate reductase: BJF97_16005.

Further reactions
GTP => 2,5-Diamino-6-(5-phospho-D-ribosylamino)pyrimidin-4(3H)-one. GTP + 4 H2O <=> Formate + 2,5-Diamino-6-(5-phospho-D-ribosylamino)pyrimidin-4(3H)-one + 2 Orthophosphate (R00425, EC 3.5.4.25). Catalysed by GTP cyclohydrolase II: BJF97_12750.
7,8-Dihydroneopterin 3'-triphosphate => 6-Pyruvoyltetrahydropterin. 7,8-Dihydroneopterin 3'-triphosphate <=> 6-Pyruvoyltetrahydropterin + Triphosphate (R04286, EC 4.2.3.12). Catalysed by 6-pyruvoyltetrahydropterin/6-carboxytetrahydropterin synthase: BJF97_23385.
7,8-Dihydroneopterin 3'-triphosphate <=> 7,8-Dihydromonapterin 3'-triphosphate (R11082, EC 5.1.99.7). Catalysed by D-erythro-7,8-dihydroneopterin triphosphate epimerase: BJF97_20670.
7,8-Dihydromonapterin => 5,6,7,8-Tetrahydromonapterin. 5,6,7,8-Tetrahydromonapterin + NADP+ <=> 7,8-Dihydromonapterin + NADPH + H+ (R11019, EC 1.5.1.50). Catalysed by dihydromonapterin reductase / dihydrofolate reductase: BJF97_16005.
4-(beta-D-Ribofuranosyl)aniline 5'-phosphate + 6-Hydroxymethyl-7,8-dihydropterin diphosphate => N-[(7,8-Dihydropterin-6-yl)methyl]-4-(beta-D-ribofuranosyl)aniline 5'-phosphate. 6-Hydroxymethyl-7,8-dihydropterin diphosphate + 4-(beta-D-Ribofuranosyl)aniline 5'-phosphate <=> N-[(7,8-Dihydropterin-6-yl)methyl]-4-(beta-D-ribofuranosyl)aniline 5'-phosphate + Diphosphate (R10339, EC 2.5.1.105). Catalysed by 7,8-dihydropterin-6-yl-methyl-4-(beta-D-ribofuranosyl)aminobenzene 5'-phosphate synthase: BJF97_15420.
Dihydrofolate <=> Folate. Dihydrofolate + NAD+ <=> Folate + NADH + H+ (R02235, EC 1.5.1.3). Catalysed by dihydrofolate reductase: folA.
Folate => Tetrahydrofolate. Tetrahydrofolate + 2 NAD+ <=> Folate + 2 NADH + 2 H+ (R00937, EC 1.5.1.3). Catalysed by dihydrofolate reductase: folA.
Tetrahydrofolate <=> THF-L-glutamate. ATP + Tetrahydrofolate + L-Glutamate <=> ADP + Orthophosphate + THF-L-glutamate (R00942, EC 6.3.2.17). Catalysed by dihydrofolate synthase / folylpolyglutamate synthase: BJF97_20740.
Folate => Tetrahydrofolate. Tetrahydrofolate + 2 NADP+ <=> Folate + 2 NADPH + 2 H+ (R00940, EC 1.5.1.3). Catalysed by dihydrofolate reductase: folA.
Dihydrofolate <=> Folate. Dihydrofolate + NADP+ <=> Folate + NADPH + H+ (R02236, EC 1.5.1.3). Catalysed by dihydrofolate reductase: folA.
7,8-Dihydrobiopterin => Tetrahydrobiopterin. Tetrahydrobiopterin + NADP+ <=> 7,8-Dihydrobiopterin + NADPH + H+ (R11765, EC 1.5.1.3). Catalysed by dihydrofolate reductase: folA.
Molybdoenzyme molybdenum cofactor => Guanylyl molybdenum cofactor. Molybdoenzyme molybdenum cofactor + GTP <=> Guanylyl molybdenum cofactor + Diphosphate (R11581, EC 2.7.7.77). Catalysed by molybdenum cofactor guanylyltransferase: mobA (BJF97_00070).
Molybdoenzyme molybdenum cofactor => Cytidylyl molybdenum cofactor. Molybdoenzyme molybdenum cofactor + CTP <=> Cytidylyl molybdenum cofactor + Diphosphate (R11582, EC 2.7.7.76). Catalysed by molybdenum cofactor cytidylyltransferase: BJF97_17505.
Chorismate => 4-Amino-4-deoxychorismate. Chorismate + L-Glutamine <=> 4-Amino-4-deoxychorismate + L-Glutamate (R01716, EC 2.6.1.85). Catalysed by para-aminobenzoate synthetase component II: BJF97_26715; para-aminobenzoate synthetase component I: pabB (BJF97_17800).
4-Amino-4-deoxychorismate => 4-Aminobenzoate. 4-Amino-4-deoxychorismate <=> 4-Aminobenzoate + Pyruvate (R05553, EC 4.1.3.38). Catalysed by 4-amino-4-deoxychorismate lyase: BJF97_11600.
THF-polyglutamate <=> THF-polyglutamate. ATP + THF-polyglutamate(n) + L-Glutamate <=> ADP + Orthophosphate + THF-polyglutamate(n+1) (R04241, EC 6.3.2.17). Catalysed by dihydrofolate synthase / folylpolyglutamate synthase: BJF97_20740.

Modules complete in this genome
Molybdenum cofactor biosynthesis, GTP => molybdenum cofactor (M00880)
PreQ1 biosynthesis, GTP => 7-Aminomethyl-7-deazaguanine (M00988)
